Vitamin B6 metabolism in Pluralibacter gergoviae
Subsystem of 61647.65 (emmamglass/ProbioticsAndWomensHealth), a genome-scale metabolic model of Pluralibacter gergoviae. It holds 16 reactions and 19 genes.
The model file names no subsystems; reactions are grouped by the subsystem or pathway that their identifiers have in BiGG, VMH, KEGG or MetaCyc, so a group may be only a fragment of its pathway.
Identifiers like ais:BUW96_17175 are KEGG genes, often of other species, which seem to stand in for this genome's matching genes.

- 4-(Phosphonooxy)-threonine + NAD <-> 2-Amino-3-oxo-4-phosphonooxybutyrate + NADH + H+ in the cytosol. NAD-dependent threonine 4-phosphate dehydrogenase (EC 1.1.1.262), encoded by ais:BUW96_17175 or rhj:HZY79_12550 or pge:LG71_24805.
- H+ + 2-Amino-3-oxo-4-phosphonooxybutyrate -> 3-Amino-2-oxopropyl phosphate + CO2 in the cytosol. rxn05116, encoded by ais:BUW96_17175 or rhj:HZY79_12550 or pge:LG71_24805.
- 1-deoxy-D-xylulose5-phosphate + 3-Amino-2-oxopropyl phosphate -> Pyridoxine phosphate + 2 H2O + Phosphate + H+ in the cytosol. pyridoxine 5'-phosphate synthase (EC 2.6.99.2), encoded by ctt:CtCNB1_0984 or pge:LG71_10730.
- ATP + Pyridoxol <-> ADP + H+ + Pyridoxine phosphate in the cytosol. 2.7.1.35 (Plastidal) (EC 2.7.1.-), encoded by pge:LG71_11325 or rsk:RSKD131_0231.
- O2 + Pyridoxine phosphate -> Pyridoxal phosphate + H2O2 in the cytosol. 1.4.3.5 (Plastidal), encoded by pge:LG71_15700.
- ATP + Pyridoxal <-> Pyridoxal phosphate + ADP + H+ in the cytosol. Rxnbwi-11.D (EC 2.7.1.35), encoded by pge:LG71_11325 or rsk:RSKD131_0231.
- Pyridoxol + NADP <-> Pyridoxal + NADPH + H+ in the cytosol. PYRIDOXINE-4-DEHYDROGENASE-RXN (EC 1.1.1.65), encoded by cyt:cce_2512 or rru:Rru_A1059 or pge:LG71_09035 or sali:L593_11505 or bur:Bcep18194_B2855.
- 4-(Phosphonooxy)-threonine + 2-Oxoglutarate <-> 2-Oxo-3-hydroxy-4-phosphobutanoate + L-Glutamate in the cytosol. O-Phospho-4-hydroxy-L-threonine:2-oxoglutarate aminotransferase (EC 2.6.1.52), encoded by pge:LG71_20000.
- 4-Phosphoerythronate + NAD <-> 2-Oxo-3-hydroxy-4-phosphobutanoate + NADH + H+ in the cytosol. 4-phospho-D-erythronate:NAD+ 2-oxidoreductase (EC 1.1.1.290), encoded by pge:LG71_11650.
- PM + ATP <-> Pyridoxamine phosphate + ADP + H+ in the cytosol. 2.7.1.35 (Plastidal), encoded by pge:LG71_11325 or rsk:RSKD131_0231.
- H2O + O2 + Pyridoxamine phosphate -> NH3 + Pyridoxal phosphate + H2O2 in the cytosol. 1.4.3.5 (Plastidal), encoded by pge:LG71_15700.
- H2O + NAD + D-Erythrose4-phosphate <-> 4-Phosphoerythronate + NADH + 2 H+ in the cytosol. D-erythrose 4-phosphate:NAD+ oxidoreductase (EC 1.2.1.72), encoded by pge:LG71_08700.
- H2O + 4-(Phosphonooxy)-threonine -> 4-Hydroxy-L-threonine + Phosphate in the cytosol. O-Phospho-4-hydroxy-L-threonine phospho-lyase (adding water) (EC 4.2.3.1), encoded by pge:LG71_24975 or chyo:CHH_0674.
- O2 + Pyridoxol -> H2O2 + Pyridoxal in the cytosol. Pyridoxine:oxygen oxidoreductase (deaminating) (EC 1.1.3.12, 1.4.3.5), encoded by pge:LG71_15700.
- PM + H2O + O2 -> NH3 + H2O2 + Pyridoxal in the cytosol. Pyridoxamine:oxygen oxidoreductase (deaminating) (EC 1.4.3.5), encoded by pge:LG71_15700.
- 4-Pyridoxolactone + H2O <-> 4-Pyridoxate + H+ in the cytosol. 4-Pyridoxolactone lactonohydrolase (EC 3.1.1.27), encoded by ldn:H9L06_08475.